iJN1411final (janisshin/fitPerturbData): Reactions with no subsystem
Organism: Pseudomonas putida KT2440
4 reactions.

reaction | equation | compartment | EC | gene rule | PMID
Biomass P putida KT2440 aa DNA RNA ATP murein FA ions | 0.000223 10 Formyltetrahydrofolate [cytosol] + 0.000223 2Fe 2S iron sulfur cluster [cytosol] + 0.000223 4Fe 4S iron sulfur cluster [cytosol] + 0.000223 5 Methyltetrahydrofolate [cytosol] + 0.000279 Acetyl CoA [cytosol] + 0.598267 L Alanine [cytosol] + 0.000223 S Adenosyl L methionine [cytosol] + 0.354251 L Arginine [cytosol] + 0.158931 L Asparagine [cytosol] + 0.284685 L Aspartate [cytosol] + 46.9189 ATP [cytosol] + 0.000223 Biotinyl 5 AMP [cytosol] + 0.004226 Calcium [cytosol] + 0.000223 chorismate [cytosol] + 0.004226 Chloride [cytosol] + 0.000167 Coenzyme A [cytosol] + 0.002817 Co2 [cytosol] + 0.159783 CTP [cytosol] + 0.002817 Cu2 [cytosol] + 0.055652 L Cysteine [cytosol] + 0.010804 dATP [cytosol] + 0.01721 dCTP [cytosol] + 0.017423 dGTP [cytosol] + 0.010854 dTTP [cytosol] + 0.000223 Flavin adenine dinucleotide oxidized [cytosol] + 0.00634 Fe2 [cytosol] + 0.00634 Fe3 [cytosol] + 0.251507 L Glutamine [cytosol] + 0.301809 L Glutamate [cytosol] + 0.431309 Glycine [cytosol] + 0.210704 GTP [cytosol] + 41.3974 H2O [cytosol] + 0.000223 Heme O [cytosol] + 0.126289 L Histidine [cytosol] + 0.244551 L Isoleucine [cytosol] + 0.158509 potassium [cytosol] + 0.628769 L Leucine [cytosol] + 3e-06 lipoate protein bound [cytosol] + 0.180336 L Lysine [cytosol] + 3.1e-05 Malonyl CoA [cytosol] + 0.122008 L Methionine [cytosol] + 0.007044 magnesium [cytosol] + 0.000223 5 10 Methylenetetrahydrofolate [cytosol] + 0.002817 Molybdate [cytosol] + 0.003522 Sodium [cytosol] + 0.001786 Nicotinamide adenine dinucleotide [cytosol] + 4.4e-05 Nicotinamide adenine dinucleotide reduced [cytosol] + 0.000111 Nicotinamide adenine dinucleotide phosphate [cytosol] + 0.000335 Nicotinamide adenine dinucleotide phosphate reduced [cytosol] + 0.010567 Ammonium [cytosol] + 0.002817 nickel [cytosol] + 0.00858 phosphatidylethanolamine dihexadecanoyl n C160 [cytosol] + 0.042623 phosphatidylethanolamine dihexadec 9enoyl n C161 [cytosol] + 0.002855 phosphatidylethanolamine dioctadecanoyl n C180 [cytosol] + 0.019426 phosphatidylethanolamine dioctadec 11 enoyl n C181 [cytosol] + 0.004743 Phosphatidylglycerol dihexadecanoyl n C160 [cytosol] + 0.023561 Phosphatidylglycerol dihexadec 9 enoyl n C161 [cytosol] + 0.001578 Phosphatidylglycerol dioctadecanoyl n C180 [cytosol] + 0.010738 Phosphatidylglycerol dioctadec 11 enoyl n C181 [cytosol] + 0.191038 L Phenylalanine [cytosol] + 0.000223 Protoheme [cytosol] + 0.011635 phospho 6 heptosyl 1 3 ethanolaminephosphate 2 phospho 4 heptosyl 1 5 kdo2 lipidA [cytosol] + 0.26328 L Proline [cytosol] + 0.03327 Putrescine [cytosol] + 0.000223 Pyridoxal 5 phosphate [cytosol] + 0.000223 Ubiquinol 8 [cytosol] + 0.000223 Riboflavin [cytosol] + 0.301274 L Serine [cytosol] + 0.000223 Siroheme [cytosol] + 0.003522 Sulfate [cytosol] + 9.8e-05 Succinyl CoA [cytosol] + 0.000223 5 6 7 8 Tetrahydrofolate [cytosol] + 0.256324 L Threonine [cytosol] + 0.077592 L Tryptophan [cytosol] + 0.135921 L Tyrosine [cytosol] + 5.5e-05 Undecaprenyl diphosphate [cytosol] + 0.143215 UTP [cytosol] + 0.389034 L Valine [cytosol] + 0.002817 Zinc [cytosol] + 0.012699 two disacharide linked murein units pentapeptide crosslinked tetrapeptide A2pm D ala middle of chain [periplasm] → 46.7502 ADP [cytosol] + 46.7502 H [cytosol] + 46.7467 Phosphate [cytosol] + 0.73868 Diphosphate [cytosol] | several | - | - | -
Biomass P putida KT2440 aa DNA RNA ATP murein FA ions soluble | 0.000223 10 Formyltetrahydrofolate [cytosol] + 0.000223 2Fe 2S iron sulfur cluster [cytosol] + 0.000223 4Fe 4S iron sulfur cluster [cytosol] + 0.000223 5 Methyltetrahydrofolate [cytosol] + 0.000279 Acetyl CoA [cytosol] + 0.000223 Adenosylcobalamin [cytosol] + 0.598267 L Alanine [cytosol] + 0.000223 S Adenosyl L methionine [cytosol] + 0.354251 L Arginine [cytosol] + 0.158931 L Asparagine [cytosol] + 0.284685 L Aspartate [cytosol] + 46.9189 ATP [cytosol] + 0.000223 bis molybdopterin guanine dinucleotide [cytosol] + 0.000223 Biotinyl 5 AMP [cytosol] + 0.004226 Calcium [cytosol] + 0.000223 chorismate [cytosol] + 0.004226 Chloride [cytosol] + 0.000167 Coenzyme A [cytosol] + 0.002817 Co2 [cytosol] + 0.00041 cyclopropane phosphatidylethanolamine dihexadec 9 10 cyclo anoyl n C160 cyclo [cytosol] + 0.000226 cyclopropane phosphatidylglycerol dihexadec 9 10 cyclo anoyl n C160 cyclo [cytosol] + 0.159783 CTP [cytosol] + 0.002817 Cu2 [cytosol] + 0.055652 L Cysteine [cytosol] + 0.010804 dATP [cytosol] + 0.01721 dCTP [cytosol] + 0.017423 dGTP [cytosol] + 0.010854 dTTP [cytosol] + 0.000223 Flavin adenine dinucleotide oxidized [cytosol] + 0.00634 Fe2 [cytosol] + 0.00634 Fe3 [cytosol] + 0.251507 L Glutamine [cytosol] + 0.301809 L Glutamate [cytosol] + 0.431309 Glycine [cytosol] + 0.000223 Reduced glutathione [cytosol] + 0.210704 GTP [cytosol] + 41.3974 H2O [cytosol] + 0.000223 Heme O [cytosol] + 0.126289 L Histidine [cytosol] + 0.244551 L Isoleucine [cytosol] + 0.158509 potassium [cytosol] + 0.628769 L Leucine [cytosol] + 0.000223 lipoate protein bound [cytosol] + 0.180336 L Lysine [cytosol] + 3.1e-05 Malonyl CoA [cytosol] + 0.122008 L Methionine [cytosol] + 0.007044 magnesium [cytosol] + 0.000223 5 10 Methylenetetrahydrofolate [cytosol] + 0.002817 Mn2 [cytosol] + 0.002817 Molybdate [cytosol] + 0.000223 molybdopterin guanine dinucleotide [cytosol] + 0.003522 Sodium [cytosol] + 0.001786 Nicotinamide adenine dinucleotide [cytosol] + 4.4e-05 Nicotinamide adenine dinucleotide reduced [cytosol] + 0.000111 Nicotinamide adenine dinucleotide phosphate [cytosol] + 0.000335 Nicotinamide adenine dinucleotide phosphate reduced [cytosol] + 0.010567 Ammonium [cytosol] + 0.002817 nickel [cytosol] + 0.000251 phosphatidylethanolamine ditetradecanoyl n C140 [cytosol] + 0.007882 phosphatidylethanolamine dihexadecanoyl n C160 [cytosol] + 0.039155 phosphatidylethanolamine dihexadec 9enoyl n C161 [cytosol] + 0.002622 phosphatidylethanolamine dioctadecanoyl n C180 [cytosol] + 0.017845 phosphatidylethanolamine dioctadec 11 enoyl n C181 [cytosol] + 0.000138 Phosphatidylglycerol ditetradecanoyl n C140 [cytosol] + 0.004354 Phosphatidylglycerol dihexadecanoyl n C160 [cytosol] + 0.021632 Phosphatidylglycerol dihexadec 9 enoyl n C161 [cytosol] + 0.001449 Phosphatidylglycerol dioctadecanoyl n C180 [cytosol] + 0.009859 Phosphatidylglycerol dioctadec 11 enoyl n C181 [cytosol] + 0.191038 L Phenylalanine [cytosol] + 0.000223 Protoheme [cytosol] + 0.000223 Reduced pyrroloquinoline quinone [cytosol] + 0.26328 L Proline [cytosol] + 0.03327 Putrescine [cytosol] + 0.000223 Pyridoxal 5 phosphate [cytosol] + 0.000223 Ubiquinol 8 [cytosol] + 0.000223 Riboflavin [cytosol] + 0.301274 L Serine [cytosol] + 0.000223 Siroheme [cytosol] + 0.003522 Sulfate [cytosol] + 9.8e-05 Succinyl CoA [cytosol] + 0.000223 5 6 7 8 Tetrahydrofolate [cytosol] + 0.000223 Tetrahydromonapterin [cytosol] + 0.000223 Thiamine diphosphate [cytosol] + 0.256324 L Threonine [cytosol] + 0.077592 L Tryptophan [cytosol] + 0.135921 L Tyrosine [cytosol] + 5.5e-05 Undecaprenyl diphosphate [cytosol] + 0.143215 UTP [cytosol] + 0.389034 L Valine [cytosol] + 0.002817 Zinc [cytosol] + 0.008696 Lipopolysacharide LPS from P putida KT2440 [extra_organism] + 0.000223 Pyoverdine P putida specific [extra_organism] + 1.8e-05 cardiolipin tetratetradecanoyl n C140 [periplasm] + 0.000578 cardiolipin tetrahexadecanoyl n C160 [periplasm] + 0.002873 cardiolipin tetrahexadec 9 enoyl n C161 [periplasm] + 0.000192 cardiolipin tetraoctadecanoyl n C180 [periplasm] + 0.001309 cardiolipin tetraoctadec 11 enoyl n C181 [periplasm] + 0.001979 two linked disacharide tripeptide murein units uncrosslinked middle of chain [periplasm] + 0.000326 two disacharide linked murein units tripeptide crosslinked tetrapeptide A2pm D ala middle of chain [periplasm] + 0.007917 two linked disacharide tetrapeptide murein units uncrosslinked middle of chain [periplasm] + 0.002941 two disacharide linked murein units tetrapeptide corsslinked tetrapeptide A2pm D ala middle of chain [periplasm] + 6.6e-05 three disacharide linked murein units tetrapeptide crosslinked tetrapeptide A2pm D ala tetrapeptide corsslinked tetrapeptide A2pm D ala middle of chain [periplasm] → 46.7502 ADP [cytosol] + 46.7502 H [cytosol] + 46.7467 Phosphate [cytosol] + 0.73868 Diphosphate [cytosol] | several | - | - | -
D Malate transport via diffusion extracellular to periplasm | D Malate [extra_organism] ⇌ D Malate [periplasm] | several | - | - | -
D Malate transport via proton symport 2 H periplasm | 2 H [periplasm] + D Malate [periplasm] → 2 H [cytosol] + D Malate [cytosol] | several | - | - | -